Thiomicrospira_denitrificans_ATCC_33889_SEED_model (yw595/SEED): Proline, 4-hydroxyproline uptake and utilization
Organism: Sulfurimonas denitrificans DSM 1251
3 reactions and 1 gene.

1. L-Glutamate 5-semialdehyde:NAD+ oxidoreductase (rxn00183), EC 1.5.1.12
   H2O + NAD + L-Glutamate5-semialdehyde <-> NADH + L-Glutamate + 2 H+  (cytosol)
   Genes: peg.582

2. trans-4-Hydroxy-L-proline:NAD+ oxidoreductase (rxn02359), EC 1.5.1.12
   FAD + trans-4-Hydroxy-L-proline <-> FADH2 + 3-Hydroxy-L-1-pyrroline-5-carboxylate  (cytosol)
   Genes: peg.582

3. Proline dehydrogenase (rxn09188), EC 1.5.99.8
   FAD + L-Proline <-> FADH2 + 1-Pyrroline-5-carboxylate  (cytosol)
   Genes: peg.582